One subsystem of Ec_iAF1260 (abdoudesouki/ccFBApy), a genome-scale metabolic model of Escherichia coli str. K-12 substr. MG1655: 22 reactions and 24 genes.
The model file names no subsystems; reactions are grouped by the subsystem or pathway that their identifiers have in BiGG, VMH, KEGG or MetaCyc, so a group may be only a fragment of its pathway.

- H2O + Phosphoenolpyruvate + D Erythrose 4 phosphate => Phosphate + 2 Dehydro 3 deoxy D arabino heptonate 7 phosphate in the cytosol. 3 deoxy D arabino heptulosonate 7 phosphate synthetase (EC 2.5.1.54), encoded by aroF or aroG or aroH.
- 2 Dehydro 3 deoxy D arabino heptonate 7 phosphate => Phosphate + 3 Dehydroquinate in the cytosol. 3 dehydroquinate synthase (EC 4.2.3.4), encoded by aroB.
- 3 Dehydroquinate => H2O + 3 Dehydroshikimate in the cytosol. 3 dehydroquinate dehydratase irreversible (EC 4.2.1.10), encoded by aroD.
- H + Nicotinamide adenine dinucleotide phosphate reduced + 3 Dehydroshikimate <=> NADP+ + Shikimate in the cytosol. shikimate dehydrogenase (EC 1.1.1.25, 1.1.1.282), encoded by ydiB or aroE.
- ATP + Shikimate => ADP + H + Shikimate 5 phosphate in the cytosol. shikimate kinase (EC 2.7.1.71), encoded by aroK or aroL.
- Phosphoenolpyruvate + Shikimate 5 phosphate <=> Phosphate + 5 O 1 Carboxyvinyl 3 phosphoshikimate in the cytosol. 3 phosphoshikimate 1 carboxyvinyltransferase (EC 2.5.1.19), encoded by aroA.
- 5 O 1 Carboxyvinyl 3 phosphoshikimate => Phosphate + chorismate in the cytosol. chorismate synthase (EC 4.2.3.5), encoded by aroC.
- chorismate + L Glutamine => H + L Glutamate + Anthranilate + Pyruvate in the cytosol. anthranilate synthase (EC 4.1.3.27), encoded by trpD and trpE.
- Acetyl CoA + Anthranilate => CoA + N Acetylanthranilate in the cytosol. acetyl CoAanthranilate acetyltransferase, encoded by nhoA.
- Anthranilate + 5 Phospho alpha D ribose 1 diphosphate => Diphosphate + N 5 Phospho D ribosyl anthranilate in the cytosol. anthranilate phosphoribosyltransferase (EC 2.4.2.18), encoded by trpD.
- N 5 Phospho D ribosyl anthranilate => 1 2 Carboxyphenylamino 1 deoxy D ribulose 5 phosphate in the cytosol. phosphoribosylanthranilate isomerase irreversible (EC 5.3.1.24), encoded by trpC.
- H + 1 2 Carboxyphenylamino 1 deoxy D ribulose 5 phosphate => H2O + CO2 + C 3 Indolyl glycerol 3 phosphate in the cytosol. indole 3 glycerol phosphate synthase (EC 4.1.1.48), encoded by trpC.
- L Serine + C 3 Indolyl glycerol 3 phosphate => H2O + Glyceraldehyde 3 phosphate + L Tryptophan in the cytosol. tryptophan synthase indoleglycerol phosphate (EC 4.2.1.20), encoded by trpA and trpB.
- H2O + L Tryptophan <=> Ammonium + Pyruvate + Indole in the cytosol. Tryptophanase L tryptophan (EC 4.1.99.1), encoded by tnaA.
- L Serine + Indole => H2O + L Tryptophan in the cytosol. tryptophan synthase indole (EC 4.2.1.122, 4.2.1.20), encoded by trpA and trpB.
- C 3 Indolyl glycerol 3 phosphate => Glyceraldehyde 3 phosphate + Indole in the cytosol. tryptophan synthase indoleglycerol phosphate (EC 4.1.2.8, 4.2.1.20), encoded by trpA and trpB.
- 2 Oxoglutarate + L Phenylalanine <=> L Glutamate + Phenylpyruvate in the cytosol. phenylalanine transaminase (EC 2.6.1.1, 2.6.1.5, 2.6.1.57), encoded by ilvE or aspC or tyrB.
- 2 Oxoglutarate + L Tyrosine <=> L Glutamate + 3 4 Hydroxyphenyl pyruvate in the cytosol. tyrosine transaminase (EC 2.6.1.1, 2.6.1.5, 2.6.1.57), encoded by tyrB or aspC.
- chorismate => Prephenate in the cytosol. chorismate mutase (EC 5.4.99.5), encoded by pheA or tyrA.
- NAD+ + Prephenate => Nicotinamide adenine dinucleotide reduced + CO2 + 3 4 Hydroxyphenyl pyruvate in the cytosol. prephenate dehydrogenase (EC 1.3.1.12), encoded by tyrA.
- H + Prephenate => H2O + CO2 + Phenylpyruvate in the cytosol. prephenate dehydratase (EC 4.2.1.51, 4.2.1.91), encoded by pheA.
- H2O + Phosphotyrosine => Phosphate + L Tyrosine in the periplasm. phospho L tyrosine phosphatase periplasmic, encoded by aphA.

Subsystem: Tyrosine, Tryptophan, and Phenylalanine Metabolism